Arachidonic acid metabolism in Burkholderia cepacia (strain J2315 / LMG 16656)
Subsystem of Path2Models BMID000000141094, a genome-scale metabolic model of Burkholderia cepacia (strain J2315 / LMG 16656). It holds 3 reactions and 10 genes.
The model assigns no subsystems; reactions are grouped by the KEGG pathway of their KEGG reaction, so a group may be only a fragment of its pathway. Arrows are two-way because the pipeline did not curate directions.

1. Glutathione: 15-HPETE oxidoreductase (MNXR17089_i), EC 1.11.1.9
   15(S)-HPETE(1-) + 2 glutathione ⇌ glutathione disulfide(2-) + H2O + 15(S)-HETE(1-)  (intracellular)
   Genes: BCAL2106

2. Glutathione: 5-HPETE oxidoreductase (MNXR60350_i), EC 1.11.1.9
   2 glutathione + 5(S)-HPTE ⇌ glutathione disulfide(2-) + H2O + 5-hydroxy-6E,8Z,11Z,14Z-icosatetraenoate  (intracellular)
   Genes: BCAL2106

3. (5-Glutamyl)-peptide:amino-acid 5-glutamyltransferase (MNXR59551_i), EC 2.3.2.2
   H(+) + an L-amino acid + leukotriene C4 ⇌ 5-L-glutamyl amino acid + leukotriene D4  (intracellular)
   Genes: BCAL0714 or BCAL0930 or BCAM1309 or BCAM1955 or BCAS0751 or MetaCyc_GJI4_7239_MONOMER or MetaCyc_GJI4_956_MONOMER or MetaCyc_GJI4_4934_MONOMER or MetaCyc_GJI4_5584_MONOMER